A KEGG organism pathway
Organism: Roseateles depolymerans (Prokaryotes > Bacteria > Betaproteobacteria > Roseateles)
The steps and any description are KEGG's general ones. This genome's genes are matched to them by orthology.

Reaction sequence 1:
Step 1: Acetyl-CoA + Oxaloacetate <=> Citrate. Citrate + CoA <=> Acetyl-CoA + H2O + Oxaloacetate (R00351, EC 2.3.3.1). Catalysed by citrate synthase: RD2015_2753.
Step 2: Citrate => Isocitrate. Citrate <=> cis-Aconitate + H2O (R01325, EC 4.2.1.3). Catalysed by aconitate hydratase 2 / 2-methylisocitrate dehydratase: RD2015_2765; aconitate hydratase A / 2-methylisocitrate dehydratase: RD2015_1831. Then: Isocitrate <=> cis-Aconitate + H2O (R01900, EC 4.2.1.3). Catalysed by aconitate hydratase 2 / 2-methylisocitrate dehydratase: RD2015_2765; aconitate hydratase A / 2-methylisocitrate dehydratase: RD2015_1831. Alternatively: Citrate <=> Isocitrate (R01324, EC 4.2.1.3). Catalysed by aconitate hydratase 2 / 2-methylisocitrate dehydratase: RD2015_2765; aconitate hydratase A / 2-methylisocitrate dehydratase: RD2015_1831.
Step 3: Isocitrate => 2-Oxoglutarate. Isocitrate + NADP+ <=> Oxalosuccinate + NADPH + H+ (R01899, EC 1.1.1.42). Catalysed by isocitrate dehydrogenase: RD2015_3296. Then: Oxalosuccinate <=> 2-Oxoglutarate + CO2 (R00268, EC 1.1.1.42). Catalysed by isocitrate dehydrogenase: RD2015_3296. Alternatively: Isocitrate + NADP+ <=> 2-Oxoglutarate + CO2 + NADPH + H+ (R00267, EC 1.1.1.42). Catalysed by isocitrate dehydrogenase: RD2015_3296.
Step 4: 2-Oxoglutarate + Enzyme N6-(lipoyl)lysine => [Dihydrolipoyllysine-residue succinyltransferase] S-succinyldihydrolipoyllysine. 2-Oxoglutarate + Thiamin diphosphate <=> 3-Carboxy-1-hydroxypropyl-ThPP + CO2 (R00621, EC 1.2.4.2). Catalysed by 2-oxoglutarate dehydrogenase E1 component: RD2015_1467, RD2015_1473, RD2015_776. Then: 3-Carboxy-1-hydroxypropyl-ThPP + Enzyme N6-(lipoyl)lysine <=> [Dihydrolipoyllysine-residue succinyltransferase] S-succinyldihydrolipoyllysine + Thiamin diphosphate (R03316, EC 1.2.4.2). Catalysed by 2-oxoglutarate dehydrogenase E1 component: RD2015_1467, RD2015_1473, RD2015_776. Alternatively: 2-Oxoglutarate + Enzyme N6-(lipoyl)lysine <=> [Dihydrolipoyllysine-residue succinyltransferase] S-succinyldihydrolipoyllysine + CO2 (R01700, EC 1.2.4.2). Catalysed by 2-oxoglutarate dehydrogenase E1 component: RD2015_1467, RD2015_1473, RD2015_776.
Step 5: [Dihydrolipoyllysine-residue succinyltransferase] S-succinyldihydrolipoyllysine => Succinyl-CoA + Enzyme N6-(dihydrolipoyl)lysine. Succinyl-CoA + Enzyme N6-(dihydrolipoyl)lysine <=> CoA + [Dihydrolipoyllysine-residue succinyltransferase] S-succinyldihydrolipoyllysine (R02570, EC 2.3.1.61). Catalysed by 2-oxoglutarate dehydrogenase E2 component (dihydrolipoamide succinyltransferase): RD2015_1474.
Step 6: Enzyme N6-(dihydrolipoyl)lysine => Enzyme N6-(lipoyl)lysine. Enzyme N6-(dihydrolipoyl)lysine + NAD+ <=> Enzyme N6-(lipoyl)lysine + NADH + H+ (R07618, EC 1.8.1.4). Catalysed by dihydrolipoyl dehydrogenase: RD2015_1337, RD2015_1475.
Step 7: Succinyl-CoA <=> Succinate. ATP + Succinate + CoA <=> ADP + Orthophosphate + Succinyl-CoA (R00405, EC 6.2.1.5). Catalysed by succinyl-CoA synthetase alpha subunit: RD2015_4701; succinyl-CoA synthetase beta subunit: RD2015_4702.
Step 8: Succinate <=> Fumarate. Quinone + Succinate <=> Hydroquinone + Fumarate (R02164, EC 1.3.5.1). Catalysed by succinate dehydrogenase flavoprotein subunit: RD2015_2756; succinate dehydrogenase iron-sulfur subunit: RD2015_2755; succinate dehydrogenase cytochrome b subunit: RD2015_2758; succinate dehydrogenase membrane anchor subunit: RD2015_2757.
Step 9: Fumarate <=> (S)-Malate. (S)-Malate <=> Fumarate + H2O (R01082, EC 4.2.1.2). Catalysed by fumarate hydratase, class I: RD2015_1973; fumarate hydratase, class II: RD2015_684, RD2015_897.
Step 10: (S)-Malate <=> Oxaloacetate. (S)-Malate + NAD+ <=> Oxaloacetate + NADH + H+ (R00342, EC 1.1.1.37). Catalysed by malate dehydrogenase: RD2015_2760.

Reaction sequence 2:
Step 1: Glycerone phosphate <=> D-Glyceraldehyde 3-phosphate. D-Glyceraldehyde 3-phosphate <=> Glycerone phosphate (R01015, EC 5.3.1.1). Catalysed by triosephosphate isomerase (TIM): RD2015_3010.
Step 2: D-Glyceraldehyde 3-phosphate <=> 3-Phospho-D-glyceroyl phosphate. D-Glyceraldehyde 3-phosphate + Orthophosphate + NAD+ <=> 3-Phospho-D-glyceroyl phosphate + NADH + H+ (R01061, EC 1.2.1.12). Catalysed by glyceraldehyde 3-phosphate dehydrogenase (phosphorylating): RD2015_4531.
Step 3: 3-Phospho-D-glyceroyl phosphate <=> 3-Phospho-D-glycerate. ATP + 3-Phospho-D-glycerate <=> ADP + 3-Phospho-D-glyceroyl phosphate (R01512, EC 2.7.2.3). Catalysed by phosphoglycerate kinase: RD2015_613.
Step 4: 3-Phospho-D-glycerate <=> 2-Phospho-D-glycerate. 2-Phospho-D-glycerate <=> 3-Phospho-D-glycerate (R01518, EC 5.4.2.11). Catalysed by 2,3-bisphosphoglycerate-dependent phosphoglycerate mutase: RD2015_4113; 2,3-bisphosphoglycerate-dependent phosphoglycerate mutase: RD2015_4466.
Step 5: 2-Phospho-D-glycerate <=> Phosphoenolpyruvate. 2-Phospho-D-glycerate <=> Phosphoenolpyruvate + H2O (R00658, EC 4.2.1.11). Catalysed by enolase 1/2/3: RD2015_2836.
Step 6: Phosphoenolpyruvate => Pyruvate. ATP + Pyruvate <=> ADP + Phosphoenolpyruvate (R00200, EC 2.7.1.40). Catalysed by pyruvate kinase: RD2015_616.

Reaction sequence 3:
Step 1: D-Fructose 6-phosphate + D-Glyceraldehyde 3-phosphate <=> D-Erythrose 4-phosphate + D-Xylulose 5-phosphate (R01067, EC 2.2.1.1). Catalysed by transketolase: RD2015_4530.
Step 2: D-Erythrose 4-phosphate + D-Fructose 6-phosphate <=> Sedoheptulose 7-phosphate + D-Glyceraldehyde 3-phosphate. Sedoheptulose 7-phosphate + D-Glyceraldehyde 3-phosphate <=> D-Erythrose 4-phosphate + D-Fructose 6-phosphate (R08575, EC 2.2.1.2). Catalysed by transaldolase: RD2015_993.
Step 3: Sedoheptulose 7-phosphate + D-Glyceraldehyde 3-phosphate <=> D-Ribose 5-phosphate + D-Xylulose 5-phosphate (R01641, EC 2.2.1.1). Catalysed by transketolase: RD2015_4530.
Step 4: D-Xylulose 5-phosphate <=> D-Ribulose 5-phosphate. D-Ribulose 5-phosphate <=> D-Xylulose 5-phosphate (R01529, EC 5.1.3.1). Catalysed by ribulose-phosphate 3-epimerase: RD2015_508.
Step 5: D-Ribulose 5-phosphate <=> D-Ribose 5-phosphate. D-Ribose 5-phosphate <=> D-Ribulose 5-phosphate (R01056, EC 5.3.1.6). Catalysed by ribose 5-phosphate isomerase A: RD2015_1928.

Reaction sequence 4:
Step 1: Acetyl-CoA + Oxaloacetate <=> Citrate. Reaction R00351 (RD2015_2753), as in step 1 of reaction sequence 1.
Step 2: Citrate => cis-Aconitate. Reaction R01325 (RD2015_2765, RD2015_1831), as in step 2 of reaction sequence 1.
Step 3: cis-Aconitate => Isocitrate. Reaction R01900 (RD2015_2765, RD2015_1831), as in step 2 of reaction sequence 1.
Step 4: Isocitrate => Glyoxylate. Isocitrate <=> Succinate + Glyoxylate (R00479, EC 4.1.3.1). Catalysed by isocitrate/methylisocitrate lyase: RD2015_3164.
Step 5: Acetyl-CoA + Glyoxylate <=> (S)-Malate. (S)-Malate + CoA <=> Acetyl-CoA + H2O + Glyoxylate (R00472, EC 2.3.3.9). Catalysed by malate synthase: RD2015_4632.
Step 6: (S)-Malate <=> Oxaloacetate. Reaction R00342 (RD2015_2760), as in step 10 of reaction sequence 1.

Reaction sequence 5:
Step 1: Glycine + Lipoylprotein <=> [Protein]-S8-aminomethyldihydrolipoyllysine + CO2 (R03425, EC 1.4.4.2). Catalysed by glycine cleavage system P protein (glycine dehydrogenase): RD2015_2966.
Step 2: [Protein]-S8-aminomethyldihydrolipoyllysine + Tetrahydrofolate <=> Dihydrolipoylprotein + 5,10-Methylenetetrahydrofolate + Ammonia (R04125, EC 2.1.2.10). Catalysed by glycine cleavage system T protein (aminomethyltransferase): RD2015_2964.
Step 3: Dihydrolipoylprotein => Lipoylprotein. Dihydrolipoylprotein + NAD+ <=> Lipoylprotein + NADH + H+ (R03815, EC 1.8.1.4). Catalysed by dihydrolipoyl dehydrogenase: RD2015_1337, RD2015_1475.
Step 4: From the substrate of step 2: Glycine + Tetrahydrofolate => Ammonia + 5,10-Methylenetetrahydrofolate. Glycine + Tetrahydrofolate + NAD+ <=> 5,10-Methylenetetrahydrofolate + Ammonia + CO2 + NADH + H+ (R01221, EC 1.4.1.27). Catalysed by glycine cleavage system P protein (glycine dehydrogenase): RD2015_2966; dihydrolipoyl dehydrogenase: RD2015_1337, RD2015_1475; glycine cleavage system T protein (aminomethyltransferase): RD2015_2964; glycine cleavage system H protein: RD2015_2965.

Reaction sequence 6:
Step 1: 3-Phospho-D-glycerate => 3-Phosphonooxypyruvate. 3-Phospho-D-glycerate + NAD+ <=> 3-Phosphonooxypyruvate + NADH + H+ (R01513, EC 1.1.1.95). Catalysed by D-3-phosphoglycerate dehydrogenase / 2-oxoglutarate reductase: RD2015_1800.
Step 2: 3-Phosphonooxypyruvate => O-Phospho-L-serine. O-Phospho-L-serine + 2-Oxoglutarate <=> 3-Phosphonooxypyruvate + L-Glutamate (R04173, EC 2.6.1.52). Catalysed by phosphoserine aminotransferase: RD2015_1863.
Step 3: O-Phospho-L-serine => L-Serine. O-Phospho-L-serine + H2O <=> L-Serine + Orthophosphate (R00582, EC 3.1.3.3). Catalysed by phosphoserine phosphatase: RD2015_3401.

Reaction sequence 7:
Step 1: L-Serine => O-Acetyl-L-serine. L-Serine + Acetyl-CoA <=> O-Acetyl-L-serine + CoA (R00586, EC 2.3.1.30). Catalysed by serine O-acetyltransferase: RD2015_2453, RD2015_2827, RD2015_3877.
Step 2: O-Acetyl-L-serine + Hydrogen sulfide => L-Cysteine. O-Acetyl-L-serine + Hydrogen sulfide <=> L-Cysteine + Acetate (R00897, EC 2.5.1.47). Catalysed by cysteine synthase: RD2015_1209, RD2015_2894.

Reaction sequence 8:
Step 1: Acetyl-CoA <=> Acetyl phosphate. Acetyl-CoA + Orthophosphate <=> CoA + Acetyl phosphate (R00230, EC 2.3.1.8). Catalysed by phosphate acetyltransferase: RD2015_150.
Step 2: Acetyl phosphate <=> Acetate. ATP + Acetate <=> ADP + Acetyl phosphate (R00315, EC 2.7.2.1). Catalysed by acetate kinase: RD2015_149.

Reaction sequence 9 (genes listed for only part of it):
Step 1: CO2 + D-Ribulose 1,5-bisphosphate => 3-Phospho-D-glycerate. Reaction R00024. No gene is listed for this step.
Step 2: 3-Phospho-D-glycerate <=> 3-Phospho-D-glyceroyl phosphate. Reaction R01512 (RD2015_613), as in step 3 of reaction sequence 2.
Step 3: 3-Phospho-D-glyceroyl phosphate <=> D-Glyceraldehyde 3-phosphate. Reaction R01061 (RD2015_4531), as in step 2 of reaction sequence 2.
Step 4: D-Glyceraldehyde 3-phosphate <=> Glycerone phosphate. Reaction R01015 (RD2015_3010), as in step 1 of reaction sequence 2.
Step 5: D-Glyceraldehyde 3-phosphate + Glycerone phosphate <=> D-Fructose 1,6-bisphosphate. D-Fructose 1,6-bisphosphate <=> Glycerone phosphate + D-Glyceraldehyde 3-phosphate (R01068, EC 4.1.2.13). Catalysed by fructose-bisphosphate aldolase, class II: RD2015_618.
Step 6: D-Fructose 1,6-bisphosphate => D-Fructose 6-phosphate. D-Fructose 1,6-bisphosphate + H2O <=> D-Fructose 6-phosphate + Orthophosphate (R00762, EC 3.1.3.11). Catalysed by fructose-1,6-bisphosphatase I: RD2015_1612.
Step 7: D-Fructose 6-phosphate + D-Glyceraldehyde 3-phosphate <=> D-Erythrose 4-phosphate + D-Xylulose 5-phosphate. Reaction R01067 (RD2015_4530), as in step 1 of reaction sequence 3.
Step 8: D-Erythrose 4-phosphate + Glycerone phosphate => Sedoheptulose 1,7-bisphosphate. Sedoheptulose 1,7-bisphosphate <=> Glycerone phosphate + D-Erythrose 4-phosphate (R01829, EC 4.1.2.13). Catalysed by fructose-bisphosphate aldolase, class II: RD2015_618.
Step 9: From the product of step 7: D-Erythrose 4-phosphate + D-Fructose 6-phosphate <=> Sedoheptulose 7-phosphate + D-Glyceraldehyde 3-phosphate. Reaction R08575 (RD2015_993), as in step 2 of reaction sequence 3.
Step 10: From the product of step 8: Sedoheptulose 1,7-bisphosphate => Sedoheptulose 7-phosphate. Reaction R01845. No gene is listed for this step.
Step 11: Sedoheptulose 7-phosphate + D-Glyceraldehyde 3-phosphate <=> D-Ribose 5-phosphate + D-Xylulose 5-phosphate. Reaction R01641 (RD2015_4530), as in step 3 of reaction sequence 3.
Step 12: D-Ribose 5-phosphate <=> D-Ribulose 5-phosphate. Reaction R01056 (RD2015_1928), as in step 5 of reaction sequence 3.
Step 13: From the product of step 11: D-Xylulose 5-phosphate <=> D-Ribulose 5-phosphate. Reaction R01529 (RD2015_508), as in step 4 of reaction sequence 3.
Step 14: D-Ribulose 5-phosphate => D-Ribulose 1,5-bisphosphate. Reaction R01523. No gene is listed for this step.

Reaction sequence 10 (genes listed for only part of it):
Step 1: alpha-D-Glucose => alpha-D-Glucose 6-phosphate. ATP + alpha-D-Glucose <=> ADP + alpha-D-Glucose 6-phosphate (R01786, EC 2.7.1.2). Catalysed by glucokinase: RD2015_3130, RD2015_3675.
Step 2: alpha-D-Glucose 6-phosphate <=> D-Fructose 6-phosphate (R13199, EC 5.3.1.9). Catalysed by glucose-6-phosphate isomerase: RD2015_994.
Step 3: D-Fructose 6-phosphate => D-Fructose 1,6-bisphosphate. Reaction R00756 or R05805. No gene is listed for this step.
Step 4: D-Fructose 1,6-bisphosphate <=> Glycerone phosphate + D-Glyceraldehyde 3-phosphate. Reaction R01068 (RD2015_618), as in step 5 of reaction sequence 9.
Step 5: Glycerone phosphate <=> D-Glyceraldehyde 3-phosphate. Reaction R01015 (RD2015_3010), as in step 1 of reaction sequence 2.
Step 6: D-Glyceraldehyde 3-phosphate <=> 3-Phospho-D-glyceroyl phosphate. Reaction R01061 (RD2015_4531), as in step 2 of reaction sequence 2.
Step 7: 3-Phospho-D-glyceroyl phosphate <=> 3-Phospho-D-glycerate. Reaction R01512 (RD2015_613), as in step 3 of reaction sequence 2.
Step 8: 3-Phospho-D-glycerate <=> 2-Phospho-D-glycerate. Reaction R01518 (RD2015_4113, RD2015_4466), as in step 4 of reaction sequence 2.
Step 9: 2-Phospho-D-glycerate <=> Phosphoenolpyruvate. Reaction R00658 (RD2015_2836), as in step 5 of reaction sequence 2.
Step 10: Phosphoenolpyruvate => Pyruvate. Reaction R00200 (RD2015_616), as in step 6 of reaction sequence 2.

Reaction sequence 11 (genes listed for only part of it):
Step 1: beta-D-Glucose 6-phosphate => D-Glucono-1,5-lactone 6-phosphate. beta-D-Glucose 6-phosphate + NADP+ <=> D-Glucono-1,5-lactone 6-phosphate + NADPH + H+ (R02736, EC 1.1.1.363, 1.1.1.49). Catalysed by glucose-6-phosphate 1-dehydrogenase: RD2015_992. Alternatively: beta-D-Glucose 6-phosphate + NAD+ <=> D-Glucono-1,5-lactone 6-phosphate + NADH + H+ (R10907, EC 1.1.1.363). Catalysed by glucose-6-phosphate 1-dehydrogenase: RD2015_992.
Step 2: D-Glucono-1,5-lactone 6-phosphate => 6-Phospho-D-gluconate. Reaction R02035. No gene is listed for this step.
Step 3: 6-Phospho-D-gluconate => D-Ribulose 5-phosphate. Reaction R01528 or R10221. No gene is listed for this step.
Step 4: D-Ribulose 5-phosphate <=> D-Xylulose 5-phosphate. Reaction R01529 (RD2015_508), as in step 4 of reaction sequence 3.
Step 5: From the product of step 3: D-Ribulose 5-phosphate <=> D-Ribose 5-phosphate. Reaction R01056 (RD2015_1928), as in step 5 of reaction sequence 3.
Step 6: D-Ribose 5-phosphate + D-Xylulose 5-phosphate <=> Sedoheptulose 7-phosphate + D-Glyceraldehyde 3-phosphate. Reaction R01641 (RD2015_4530), as in step 3 of reaction sequence 3.
Step 7: Sedoheptulose 7-phosphate + D-Glyceraldehyde 3-phosphate <=> D-Erythrose 4-phosphate + D-Fructose 6-phosphate. Reaction R08575 (RD2015_993), as in step 2 of reaction sequence 3.
Step 8: D-Erythrose 4-phosphate + D-Xylulose 5-phosphate <=> D-Fructose 6-phosphate + D-Glyceraldehyde 3-phosphate. Reaction R01067 (RD2015_4530), as in step 1 of reaction sequence 3.
Step 9: D-Fructose 6-phosphate <=> alpha-D-Glucose 6-phosphate. Reaction R13199 (RD2015_994), as in step 2 of reaction sequence 10.
Step 10: alpha-D-Glucose 6-phosphate <=> beta-D-Glucose 6-phosphate (R02739, EC 5.3.1.9). Catalysed by glucose-6-phosphate isomerase: RD2015_994.

Reaction sequence 12 (genes listed for only part of it):
Step 1: Glycine => L-Serine. 5,10-Methylenetetrahydrofolate + Glycine + H2O <=> Tetrahydrofolate + L-Serine (R00945, EC 2.1.2.1). Catalysed by glycine hydroxymethyltransferase: RD2015_2369.
Step 2: L-Serine => Hydroxypyruvate. Reaction R00588. No gene is listed for this step.
Step 3: Hydroxypyruvate => D-Glycerate. Reaction R01388. No gene is listed for this step.
Step 4: D-Glycerate => 2-Phospho-D-glycerate. D-Glycerate + ATP <=> 2-Phospho-D-glycerate + ADP (R08572, EC 2.7.1.165). Catalysed by glycerate 2-kinase: RD2015_3967.
Step 5: 2-Phospho-D-glycerate <=> Phosphoenolpyruvate. Reaction R00658 (RD2015_2836), as in step 5 of reaction sequence 2.
Step 6: Phosphoenolpyruvate => Oxaloacetate. Orthophosphate + Oxaloacetate <=> H2O + Phosphoenolpyruvate + CO2 (R00345, EC 4.1.1.31). Catalysed by phosphoenolpyruvate carboxylase: RD2015_3722.
Step 7: Oxaloacetate <=> (S)-Malate. Reaction R00342 (RD2015_2760), as in step 10 of reaction sequence 1.
Step 8: (S)-Malate => L-Malyl-CoA. Reaction R01256. No gene is listed for this step.
Step 9: L-Malyl-CoA <=> Glyoxylate. Reaction R00473. No gene is listed for this step.
Step 10: Glyoxylate => Glycine. Reaction R00588. No gene is listed for this step.

Reaction sequence 13 (genes listed for only part of it):
Step 1: D-Gluconic acid => 2-Dehydro-3-deoxy-D-gluconate. Reaction R01538. No gene is listed for this step.
Step 2: 2-Dehydro-3-deoxy-D-gluconate => 2-Dehydro-3-deoxy-6-phospho-D-gluconate. ATP + 2-Dehydro-3-deoxy-D-gluconate <=> ADP + 2-Dehydro-3-deoxy-6-phospho-D-gluconate (R01541, EC 2.7.1.45). Catalysed by 2-dehydro-3-deoxygluconokinase: RD2015_2577.
Step 3: 2-Dehydro-3-deoxy-6-phospho-D-gluconate <=> D-Glyceraldehyde 3-phosphate + Pyruvate (R05605, EC 4.1.2.14). Catalysed by 2-dehydro-3-deoxyphosphogluconate aldolase / (4S)-4-hydroxy-2-oxoglutarate aldolase: RD2015_2383.
Step 4: D-Glyceraldehyde 3-phosphate <=> 3-Phospho-D-glyceroyl phosphate. Reaction R01061 (RD2015_4531), as in step 2 of reaction sequence 2.
Step 5: 3-Phospho-D-glyceroyl phosphate <=> 3-Phospho-D-glycerate. Reaction R01512 (RD2015_613), as in step 3 of reaction sequence 2.

Reaction sequence 14 (genes listed for only part of it):
Step 1: Propanoyl-CoA => (S)-Methylmalonyl-CoA. ATP + Propanoyl-CoA + HCO3- <=> ADP + Orthophosphate + (S)-Methylmalonyl-CoA (R01859, EC 6.4.1.3). Catalysed by propionyl-CoA carboxylase alpha subunit: RD2015_2282; propionyl-CoA carboxylase beta subunit: RD2015_2281; acetyl-CoA/propionyl-CoA/long-chain acyl-CoA carboxylase, biotin carboxylase, biotin carboxyl carrier protein: RD2015_2173.
Step 2: (S)-Methylmalonyl-CoA => (R)-Methylmalonyl-CoA. Reaction R02765. No gene is listed for this step.
Step 3: (R)-Methylmalonyl-CoA <=> Succinyl-CoA (R00833, EC 5.4.99.2). Catalysed by methylmalonyl-CoA mutase: RD2015_2279.

Further reactions:
  Acetyl-CoA => Malonyl-CoA. ATP + Acetyl-CoA + HCO3- <=> ADP + Orthophosphate + Malonyl-CoA (R00742, EC 6.4.1.2). Catalysed by acetyl-CoA carboxylase, biotin carboxylase subunit: RD2015_4153; acetyl-CoA carboxylase carboxyl transferase subunit alpha: RD2015_3246; acetyl-CoA carboxylase carboxyl transferase subunit beta: RD2015_2300; acetyl-CoA carboxylase biotin carboxyl carrier protein: RD2015_4152; acetyl-CoA/propionyl-CoA/long-chain acyl-CoA carboxylase, biotin carboxylase, biotin carboxyl carrier protein: RD2015_2173.
  (S)-3-Hydroxybutanoyl-CoA <=> Acetoacetyl-CoA. (S)-3-Hydroxybutanoyl-CoA + NAD+ <=> Acetoacetyl-CoA + NADH + H+ (R01975, EC 1.1.1.35). Catalysed by 3-hydroxyacyl-CoA dehydrogenase: RD2015_1192, RD2015_1392.
  Acetoacetyl-CoA <=> Acetyl-CoA. 2 Acetyl-CoA <=> CoA + Acetoacetyl-CoA (R00238, EC 2.3.1.16, 2.3.1.9). Catalysed by acetyl-CoA C-acetyltransferase: RD2015_1346, RD2015_1393, RD2015_829.
  Pyruvate => Phosphoenolpyruvate. ATP + Pyruvate + H2O <=> AMP + Phosphoenolpyruvate + Orthophosphate (R00199, EC 2.7.9.2). Catalysed by pyruvate, water dikinase: RD2015_1523.
  Acetoacetyl-CoA <=> (R)-3-Hydroxybutanoyl-CoA. (R)-3-Hydroxybutanoyl-CoA + NADP+ <=> Acetoacetyl-CoA + NADPH + H+ (R01977, EC 1.1.1.36). Catalysed by acetoacetyl-CoA reductase: RD2015_1347.
  Hydrogen peroxide => Oxygen. 2 Hydrogen peroxide <=> Oxygen + 2 H2O (R00009, EC 1.11.1.6). Catalysed by catalase: RD2015_153, RD2015_2074.
  Acetate => Acetyl-CoA. ATP + Acetate + CoA <=> AMP + Diphosphate + Acetyl-CoA (R00235, EC 6.2.1.1). Catalysed by acetyl-CoA synthetase: RD2015_1620, RD2015_1980.
  10-Formyltetrahydrofolate => 5,10-Methenyltetrahydrofolate. 5,10-Methenyltetrahydrofolate + H2O <=> 10-Formyltetrahydrofolate + H+ (R01655, EC 3.5.4.9). Catalysed by methylenetetrahydrofolate dehydrogenase (NADP+) / methenyltetrahydrofolate cyclohydrolase: RD2015_1332.
  5,10-Methenyltetrahydrofolate => 5,10-Methylenetetrahydrofolate. 5,10-Methylenetetrahydrofolate + NADP+ <=> 5,10-Methenyltetrahydrofolate + NADPH (R01220, EC 1.5.1.5). Catalysed by methylenetetrahydrofolate dehydrogenase (NADP+) / methenyltetrahydrofolate cyclohydrolase: RD2015_1332.
  5,10-Methylenetetrahydrofolate => 5-Methyltetrahydrofolate. 5-Methyltetrahydrofolate + NAD+ <=> 5,10-Methylenetetrahydrofolate + NADH + H+ (R07168, EC 1.5.1.54). Catalysed by methylenetetrahydrofolate reductase (NADH): RD2015_656.
  Propanoyl-CoA => Propenoyl-CoA. Electron-transferring flavoprotein + Propanoyl-CoA <=> Reduced electron-transferring flavoprotein + Propenoyl-CoA (R04432, EC 1.3.8.1). Catalysed by butyryl-CoA dehydrogenase: RD2015_831.
  3-Oxopropanoate => Acetyl-CoA. 3-Oxopropanoate + CoA + NAD+ <=> Acetyl-CoA + CO2 + NADH + H+ (R00705, EC 1.2.1.18, 1.2.1.27). Catalysed by malonate-semialdehyde dehydrogenase (acetylating) / methylmalonate-semialdehyde dehydrogenase: RD2015_209.
  3-Oxopropanoate => Acetyl-CoA. 3-Oxopropanoate + CoA + NADP+ <=> Acetyl-CoA + CO2 + NADPH + H+ (R00706, EC 1.2.1.18). Catalysed by malonate-semialdehyde dehydrogenase (acetylating) / methylmalonate-semialdehyde dehydrogenase: RD2015_209.
  6-Phospho-D-gluconate => 2-Dehydro-3-deoxy-6-phospho-D-gluconate. 6-Phospho-D-gluconate <=> 2-Dehydro-3-deoxy-6-phospho-D-gluconate + H2O (R02036, EC 4.2.1.12). Catalysed by phosphogluconate dehydratase: RD2015_2382.
  (S)-Malate <=> Pyruvate + CO2. (S)-Malate + NADP+ <=> Pyruvate + CO2 + NADPH + H+ (R00216, EC 1.1.1.40). Catalysed by malate dehydrogenase (oxaloacetate-decarboxylating)(NADP+): RD2015_4580, RD2015_615.
  D-Ribose 5-phosphate <=> 5-Phospho-alpha-D-ribose 1-diphosphate. ATP + D-Ribose 5-phosphate <=> AMP + 5-Phospho-alpha-D-ribose 1-diphosphate (R01049, EC 2.7.6.1). Catalysed by ribose-phosphate pyrophosphokinase: RD2015_1097, RD2015_4114.
  2-Oxoglutarate <=> L-Glutamate. L-Glutamate + NADP+ + H2O <=> 2-Oxoglutarate + Ammonia + NADPH + H+ (R00248, EC 1.4.1.3). Catalysed by glutamate dehydrogenase (NAD(P)+): RD2015_4834.
  (Z)-But-2-ene-1,2,3-tricarboxylate <=> (2S,3R)-3-Hydroxybutane-1,2,3-tricarboxylate. (2S,3R)-3-Hydroxybutane-1,2,3-tricarboxylate <=> (Z)-But-2-ene-1,2,3-tricarboxylate + H2O (R04425, EC 4.2.1.99). Catalysed by aconitate hydratase 2 / 2-methylisocitrate dehydratase: RD2015_2765; aconitate hydratase A / 2-methylisocitrate dehydratase: RD2015_1831.
  Pyruvate => Acetyl-CoA. Pyruvate + CoA + NAD+ <=> Acetyl-CoA + CO2 + NADH + H+ (R00209, EC 1.2.1.104). Catalysed by pyruvate dehydrogenase E1 component: RD2015_1335; dihydrolipoyl dehydrogenase: RD2015_1337, RD2015_1475; pyruvate dehydrogenase E2 component (dihydrolipoyllysine-residue acetyltransferase): RD2015_1336.
  Succinate semialdehyde <=> 4-Hydroxybutanoic acid. 4-Hydroxybutanoic acid + NAD+ <=> Succinate semialdehyde + NADH + H+ (R01644, EC 1.1.1.61). Catalysed by 4-hydroxybutyrate dehydrogenase: RD2015_3162.
  Butanoyl-CoA => Crotonoyl-CoA. Butanoyl-CoA + FAD <=> FADH2 + Crotonoyl-CoA (R01175, EC 1.3.8.1). Catalysed by butyryl-CoA dehydrogenase: RD2015_831.
  (S)-3-Hydroxybutanoyl-CoA <=> Acetoacetyl-CoA. (S)-3-Hydroxybutanoyl-CoA + NADP+ <=> Acetoacetyl-CoA + NADPH + H+ (R01976, EC 1.1.1.157). Catalysed by 3-hydroxybutyryl-CoA dehydrogenase: RD2015_4472.
  2-Oxoglutarate => Succinyl-CoA. 2-Oxoglutarate + CoA + NAD+ <=> Succinyl-CoA + CO2 + NADH + H+ (R08549, EC 1.2.1.105). Catalysed by 2-oxoglutarate dehydrogenase E1 component: RD2015_1467, RD2015_1473, RD2015_776; dihydrolipoyl dehydrogenase: RD2015_1337, RD2015_1475; 2-oxoglutarate dehydrogenase E2 component (dihydrolipoamide succinyltransferase): RD2015_1474.
  alpha-D-Glucose 6-phosphate <=> beta-D-Fructose 6-phosphate (R02740, EC 5.3.1.9). Catalysed by glucose-6-phosphate isomerase: RD2015_994.
  L-Serine => Ammonia + Pyruvate. L-Serine <=> Pyruvate + Ammonia (R00220, EC 4.3.1.17, 4.3.1.19). Catalysed by L-serine dehydratase: RD2015_2967; threonine dehydratase: RD2015_955; L-serine/L-threonine ammonia-lyase: RD2015_4289.
  Formate => CO2. Formate + NAD+ <=> H+ + CO2 + NADH (R00519, EC 1.17.1.9). Catalysed by formate dehydrogenase major subunit: RD2015_3456, RD2015_3457; formate dehydrogenase iron-sulfur subunit: RD2015_3455; formate dehydrogenase subunit gamma: RD2015_3454.
  D-Gluconic acid => 6-Phospho-D-gluconate. ATP + D-Gluconic acid <=> ADP + 6-Phospho-D-gluconate (R01737, EC 2.7.1.12). Catalysed by gluconokinase: RD2015_2973.
  Formaldehyde => Formate. S-Formylglutathione + H2O <=> Formate + Glutathione (R00527, EC 3.1.2.12). Catalysed by S-formylglutathione hydrolase: RD2015_402.
  Formaldehyde => Formate. S-(Hydroxymethyl)glutathione + NAD+ <=> S-Formylglutathione + NADH + H+ (R06983, EC 1.1.1.284). Catalysed by S-(hydroxymethyl)glutathione dehydrogenase / alcohol dehydrogenase: RD2015_2451.
  Links beta-D-Glucose and D-Glucono-1,5-lactone. beta-D-Glucose + NAD+ <=> D-Glucono-1,5-lactone + NADH + H+ (R01520, EC 1.1.1.47). Catalysed by glucose 1-dehydrogenase: RD2015_32.
  Links beta-D-Glucose and D-Glucono-1,5-lactone. beta-D-Glucose + NADP+ <=> D-Glucono-1,5-lactone + NADPH + H+ (R01521, EC 1.1.1.47). Catalysed by glucose 1-dehydrogenase: RD2015_32.

This pathway is Carbon metabolism - Roseateles depolymerans.
KEGG pathway rdp01200
Class: Pathway map

Carbon metabolism is the most basic aspect of life. This map presents an overall view of central carbon metabolism, where the number of carbons is shown for each compound denoted by a circle, excluding a cofactor (CoA, CoM, THF, or THMPT) that is replaced by an asterisk. The map contains carbon utilization pathways of glycolysis (map00010), pentose phosphate pathway (map00030), and citrate cycle (map00020), and six known carbon fixation pathways (map00710 and map00720) as well as some pathways of methane metabolism (map00680). The six carbon fixation pathways are: (1) reductive pentose phosphate cycle (Calvin cycle) in plants and cyanobacteria that perform oxygenic photosynthesis, (2) reductive citrate cycle in photosynthetic green sulfur bacteria and some chemolithoautotrophs, (3) 3-hydroxypropionate bi-cycle in photosynthetic green nonsulfur bacteria, two variants of 4-hydroxybutyrate pathways in Crenarchaeota called (4) hydroxypropionate-hydroxybutyrate cycle and (5) dicarboxylate-hydroxybutyrate cycle, and (6) reductive acetyl-CoA pathway in methanogenic bacteria.

Modules complete in this genome:
  Serine biosynthesis, glycerate-3P => serine (M00020)
  Cysteine biosynthesis, serine => cysteine (M00021)
  Citrate cycle, first carbon oxidation, oxaloacetate => 2-oxoglutarate (M00010)
  Citrate cycle, second carbon oxidation, 2-oxoglutarate => oxaloacetate (M00011)
  Glyoxylate cycle (M00012)
  Glycolysis, core module involving three-carbon compounds (M00002)
  PRPP biosynthesis, ribose-5P => PRPP (M00005)
  Pentose phosphate pathway, non-oxidative phase, fructose-6P => ribose-5P (M00007)
  Citrate cycle (TCA cycle, Krebs cycle) (M00009)
  Glycine cleavage system (M00621)
  Phosphate acetyltransferase-acetate kinase pathway, acetyl-CoA => acetate (M00579)
  CAM (Crassulacean acid metabolism), dark (M00168)
  Pyruvate oxidation, pyruvate => acetyl-CoA (M00307)
